AGORA2 Streptococcus mitis 13 39: Cell wall biosynthesis
Organism: Streptococcus mitis 13 39
49 reactions and 24 genes.

reaction | equation | compartment | EC | gene rule | PMID
CDPEAS: R07384 | CMP + 2 H+ + Plasmenylethanolamine <-> 1-Alkenyl-2-acylglycerol + CDP-ethanolamine(1-) | cytosol | - | D065_RS19460 or WP_004269902.1 | -
CDPGLYCGPT: CDP-glycerol polyglycerophosphate glycerophosphotransferase | N-Acetyl-beta-D-mannosaminyl-1,4-N-acetyl-D- glucosaminyldiphosphoundecaprenol + 45 CDPglycerol <-> 45 CMP + 45 H+ + Prenol-45n teichoic acid | cytosol | - | - | -
ALAPGPL: D-alanine-polyphosphoribitol ligase | 45 D-alanine + 45 ATP + Prenol-45n teichoic acid -> 45 AMP + 45 H2O + 45 Diphosphate + Prenol-45n teichoic acid-alanine substituted | cytosol | - | D065_RS18235 and (D065_RS18220 or D065_RS18245) and (D065_RS18240 or dltC [WP_000351967.1]) and D065_RS18230 | -
TECAAE: Teichoic acid D-alanine substituted export | Peptidoglycan polymer (n-1 subunits) + Prenol-45n teichoic acid-alanine substituted <-> glycerol teichoic acid (n=45), linked, D-ala substituted + Undecaprenyl phosphate | cytosol | - | - | -
ACGAMT: UDP-N-acetylglucosamine:undecaprenylphosphate N-acetylglucosamine -1-phosphate transferase | UDP-N-acetyl-alpha-D-glucosamine(2-) + Undecaprenyl phosphate -> UMP + Undecaprenyl diphospho N-acetyl-glucosamine | cytosol | 2.7.8.33 | - | -
TECA4S: Minor teichoic acid synthesis (n=30) | H2O + 30 UDP-N-acetyl-D-galactosamine(2-) + 30 UDPglucose <-> minor teichoic acid (acetylgalactosamine glucose phosphate, n=30) + 30 UDP + 30 UMP | cytosol | - | - | -
PAPPT2: phospho-N-acetylmuramoyl-pentapeptide-transferase (gamma-glutamate) | UDP-N-acetylmuramoyl-L-alanyl-gamma-D-glutamyl-L-lysyl-D-alanyl-D-alanine + Undecaprenyl phosphate -> Undecaprenyl-diphospho-N-acetylmuramoyl-L-alanyl-gamma-D-glutamyl-L-lysyl-D-alanyl-D-alanine + UMP | cytosol | 2.7.8.13 | D065_RS19460 or WP_004269902.1 | -
PAPPT3: phospho-N-acetylmuramoyl-pentapeptide-transferase (meso-2,6-diaminopimelate) | Undecaprenyl phosphate + UDP-N-acetylmuramoyl-L-alanyl-D-glutamyl-meso-2,6-diaminopimeloyl-D-alanyl-D-alanine -> Undecaprenyl-diphospho-N-acetylmuramoyl-L-alanyl-D-glutamyl-meso-2,6-diaminopimeloyl-D-alanyl-D-alanine + UMP | cytosol | 2.7.8.13 | WP_004269902.1 or D065_RS19460 | -
UAGPT3: UDP-N-acetylglucosamine-N-acetylmuramyl-(pentapeptide)pyrophosphoryl-undecaprenol N-acetylglucosamine transferase | UDP-N-acetyl-alpha-D-glucosamine(2-) + Undecaprenyl-diphospho-N-acetylmuramoyl-L-alanyl-D-glutamyl-meso-2,6-diaminopimeloyl-D-alanyl-D-alanine -> H+ + Undecaprenyl-diphospho-N-acetylmuramoyl-(N-acetylglucosamine)-L-ala-D-glu-meso-2,6-diaminopimeloyl-D-ala-D-ala + UDP | cytosol | 2.4.1.227 | - | -
PEPGLY: Peptidoglycan subunit synthesis | Peptidoglycan polymer (n-1 subunits) + H+ + Undecaprenyl-diphospho-N-acetylmuramoyl-(N-acetylglucosamine)-L-ala-D-glu-meso-2,6-diaminopimeloyl-D-ala-D-ala -> Peptidoglycan polymer (n subunits) + CO2 + Undecaprenyl diphosphate | cytosol | - | D065_RS21940 or D065_RS20010 | -
UDCPDP: undecaprenyl-diphosphatase | H2O + Undecaprenyl diphosphate -> H+ + phosphate + Undecaprenyl phosphate | cytosol | 3.6.1.27 | D065_RS18335 or WP_000280775.1 | -
TECAGE: Teichoic acid glucose substituted export | Peptidoglycan polymer (n-1 subunits) + Prenol-45n teichoic acid-glucose substituted <-> glycerol teichoic acid (n=45), linked, glucose substituted + Undecaprenyl phosphate | cytosol | - | - | -
TECAUE: Teichoic acid unsubstituted export | Peptidoglycan polymer (n-1 subunits) + Prenol-45n teichoic acid <-> glycerol teichoic acid (n=45), linked, unsubstituted + Undecaprenyl phosphate | cytosol | - | - | -
PGPGT: Polyglycerol-phosphate alpha-glucosyltransferase | Prenol-45n teichoic acid + 45 UDPglucose <-> 45 H+ + Prenol-45n teichoic acid-glucose substituted + 45 UDP | cytosol | - | - | -
ETHAAL: Ethanolamine ammonia-lyase | Ethanolamine -> Acetaldehyde + Ammonium | cytosol | 4.3.1.7 | D065_RS20330 or WP_004262535.1 | -
G1PACT: glucosamine-1-phosphate N-acetyltransferase | Acetyl-CoA + D-Glucosamine 1-phosphate -> N-Acetyl-D-glucosamine 1-phosphate + CoA + H+ | cytosol | 2.3.1.157 | 1239793.3.892_5_4.peg | -
HDG3PACT: Hexadecanoyl(palmitoyl)-glycerol-3-phosphate O-acyltransferase | Glycerol 3-phosphate + fa6coa,Iso-C16:0 CoA Isohexadecanoyl-CoA <-> 1-hexadecanoyl-sn-glycerol 3-phosphate + CoA | cytosol | - | WP_004261498.1 or (unknown gene and D065_RS17000) | -
IHDUDPMG: isoheptadecanoyl-UDP-glucosyltransferase (monoglucosyl) | 1,2-Diisoheptadecanoyl-sn-glycerol + UDPglucose <-> H+ + Monoglucosyl-1,2 diisoheptadecanoylglycerol + UDP | cytosol | - | - | -
IHDUDPG: isoheptadecanoyl-UDP-glucosyltransferase (diglucosyl) | Monoglucosyl-1,2 diisoheptadecanoylglycerol + UDPglucose <-> Diglucosyl-1,2 diisoheptadecanoylglycerol + H+ + UDP | cytosol | - | - | -
TECA1SI17: isoheptadecanoyl-lipoteichoic acid synthesis (n=24), linked, unsubstituted | 24 CDPglycerol + Diglucosyl-1,2 diisoheptadecanoylglycerol <-> 24 CMP + 24 H+ + Isoheptadecanoyllipoteichoic acid (n=24), linked, unsubstituted | cytosol | 2.7.8.12 | - | -
TECA2SI17: Isoheptadecanoyl-lipoteichoic acid synthesis n=24 linked glucose substituted | Isoheptadecanoyllipoteichoic acid (n=24), linked, unsubstituted + 24 UDPglucose <-> 24 H+ + Isoheptadecanoyllipoteichoic acid (n=24), linked, glucose substituted + 24 UDP | cytosol | - | - | -
TECA3SI17: Isoheptadecanoyl-lipoteichoic acid synthesis n=24 unlinked D-alanine substituted | 24 D-alanine + 24 ATP + Isoheptadecanoyllipoteichoic acid (n=24), linked, unsubstituted -> 24 AMP + 24 H2O + Isoheptadecanoyllipoteichoic acid (n=24), linked, D-alanine substituted + 24 Diphosphate | cytosol | - | D065_RS18245 or D065_RS18220 | -
TECA5SI17: isoheptadecanoyl-lipoteichoic acid synthesis (n=24), linked, N-acetylglucosamine substituted | Isoheptadecanoyllipoteichoic acid (n=24), linked, unsubstituted + 24 UDP-N-acetyl-alpha-D-glucosamine(2-) <-> 24 H+ + Isoheptadecanoyllipoteichoic acid (n=24), linked, N-acetyl-D-glucosamine + 24 UDP | cytosol | 2.7.8.- | - | -
SGAT: Stearoyl-glycerol-3-phosphate O-acyltransferase | Glycerol 3-phosphate + Stearoyl-CoA (n-C18:0CoA) -> 1-octadecanoyl-sn-glycerol 3-phosphate + CoA | cytosol | - | WP_004261498.1 or (D065_RS17000 and unknown gene) | -
SUDPMGT: Stearoyl-UDP-glucosyltransferase monoglucosyl | 1,2-Diacyl-sn-glycerol (dioctadecanoyl, n-C18:0) + UDPglucose -> H+ + Monoglucosyl-1,2 distearoylglycerol + UDP | cytosol | - | - | -
SUDPDGT: Stearoyl-UDP-glucosyltransferase diglucosyl | Monoglucosyl-1,2 distearoylglycerol + UDPglucose -> Diglucosyl-1,2 distearoylglycerol + H+ + UDP | cytosol | - | - | -
TECA1S180: stearoyl-lipoteichoic acid synthesis (n=24), linked, unsubstituted | 24 CDPglycerol + Diglucosyl-1,2 distearoylglycerol <-> 24 CMP + 24 H+ + Stearoyllipoteichoic acid (n=24), linked, unsubstituted | cytosol | 2.7.8.12 | - | -
TECA2S180: Stearoyl-lipoteichoic acsd synthesis n=24 linked glucose substituted | Stearoyllipoteichoic acid (n=24), linked, unsubstituted + 24 UDPglucose <-> 24 H+ + Stearoyllipoteichoic acid (n=24), linked, glucose substituted + 24 UDP | cytosol | - | - | -
TECA3S180: Stearoyl-lipoteichoic acid synthesis n=24 unlinked D-alanine substituted | 24 D-alanine + 24 ATP + Stearoyllipoteichoic acid (n=24), linked, unsubstituted -> 24 AMP + 24 H2O + 24 Diphosphate + Stearoyllipoteichoic acid (n=24), linked, D-alanine substituted | cytosol | - | D065_RS18245 or D065_RS18220 | -
TECA5S180: stearoyl-lipoteichoic acid synthesis (n=24), linked, N-acetylglucosamine substituted | Stearoyllipoteichoic acid (n=24), linked, unsubstituted + 24 UDP-N-acetyl-alpha-D-glucosamine(2-) <-> 24 H+ + Stearoyllipoteichoic acid (n=24), linked, N-acetyl-D-glucosamine + 24 UDP | cytosol | 2.7.8.- | - | -
TDG3PACT: Tetradecanoyl-CoA(myristoyl)-glycerol-3-phosphate O-acyltransferase | Glycerol 3-phosphate + Tetradecanoyl-CoA (n-C14:0CoA) <-> 1-tetradecanoyl-sn-glycerol 3-phosphate + CoA | cytosol | - | WP_004261498.1 or (unknown gene and D065_RS17000) | -
TECA1SAI17: anteisoheptadecanoyl-lipoteichoic acid synthesis (n=24), linked, unsubstituted | 24 CDPglycerol + Diglucosyl-1,2 dianteisoheptadecanoylglycerol <-> Anteisoheptadecanoyllipoteichoic acid (n=24), linked, unsubstituted + 24 CMP + 24 H+ | cytosol | 2.7.8.12 | - | -
TECA2SAI17: Anteisoheptadecanoyl-lipoteichoic acid synthesis n=24 linked glucose substituted | Anteisoheptadecanoyllipoteichoic acid (n=24), linked, unsubstituted + 24 UDPglucose <-> Anteisoheptadecanoyllipoteichoic acid (n=24), linked, glucose substituted + 24 H+ + 24 UDP | cytosol | - | - | -
TECA3SAI17: Anteisoheptadecanoyl-lipoteichoic acid synthesis n=24 unlinked D-alanine substituted | Anteisoheptadecanoyllipoteichoic acid (n=24), linked, unsubstituted + 24 D-alanine + 24 ATP -> Anteisoheptadecanoyllipoteichoic acid (n=24), linked, D-alanine substituted + 24 AMP + 24 H2O + 24 Diphosphate | cytosol | - | D065_RS18245 or D065_RS18220 | -
TECA5SAI17: anteisoheptadecanoyl-lipoteichoic acid synthesis (n=24), linked, N-acetylglucosamine substituted | Anteisoheptadecanoyllipoteichoic acid (n=24), linked, unsubstituted + 24 UDP-N-acetyl-alpha-D-glucosamine(2-) <-> Anteisoheptadecanoyllipoteichoic acid (n=24), linked, N-acetyl-D-glucosamine + 24 H+ + 24 UDP | cytosol | 2.7.8.- | - | -
TECA3S140: Myristoyl-lipoteichoic acid synthesis n=24 unlinked D-alanine substituted | 24 D-alanine + 24 ATP + Myristoyllipoteichoic acid (n=24), linked, unsubstituted -> 24 AMP + 24 H2O + Myristoyllipoteichoic acid (n=24), linked, D-alanine substituted + 24 Diphosphate | cytosol | - | D065_RS18220 or D065_RS18245 | -
TECA3S160: Palmitoyl-lipoteichoic acid synthesis n=24 unlinked D-alanine substituted | 24 D-alanine + 24 ATP + Palmitoyllipoteichoic acid (n=24), linked, unsubstituted -> 24 AMP + 24 H2O + Palmitoyllipoteichoic acid (n=24), linked, D-alanine substituted + 24 Diphosphate | cytosol | - | D065_RS18245 or D065_RS18220 | -
TECA3SAI15: Anteisopentadecanoyl-lipoteichoic acid synthesis n=24 unlinked D-alanine substituted | Anteisopentadecanoyllipoteichoic acid (n=24), linked, unsubstituted + 24 D-alanine + 24 ATP -> Anteisopentadecanoyllipoteichoic acid (n=24), linked, D-alanine substituted + 24 AMP + 24 H2O + 24 Diphosphate | cytosol | - | D065_RS18245 or D065_RS18220 | -
TECA3SI14: Isotetradecanoyl-lipoteichoic acid synthesis n=24 unlinked D-alanine substituted | 24 D-alanine + 24 ATP + Isotetradecanoyllipoteichoic acid (n=24), linked, unsubstituted -> 24 AMP + 24 H2O + Isotetradecanoyllipoteichoic acid (n=24), linked, D-alanine substituted + 24 Diphosphate | cytosol | - | D065_RS18220 or D065_RS18245 | -
TECA3SI15: Isopentadecanoyl-lipoteichoic acid synthesis n=24 unlinked D-alanine substituted | 24 D-alanine + 24 ATP + Isopentadecanoyllipoteichoic acid (n=24), linked, unsubstituted -> 24 AMP + 24 H2O + Isopentadecanoyllipoteichoic acid (n=24), linked, D-alanine substituted + 24 Diphosphate | cytosol | - | D065_RS18245 or D065_RS18220 | -
TECA3SI16: Isohexadecanoyl-lipoteichoic acid synthesis n=24 unlinked D-alanine substituted | 24 D-alanine + 24 ATP + Isohexadecanoyllipoteichoic acid (n=24), linked, unsubstituted -> 24 AMP + 24 H2O + Isohexadecanoyllipoteichoic acid (n=24), linked, D-alanine substituted + 24 Diphosphate | cytosol | - | D065_RS18220 or D065_RS18245 | -
UAPGR: UDP-N-acetylenolpyruvoylglucosamine reductase | H+ + NADPH + UDP-N-acetyl-3-O-(1-carboxyvinyl)-D-glucosamine -> NADP+ + UDP-N-acetylmuramate | cytosol | 1.1.1.158 | D065_RS13630 or WP_025173175.1 | -
UAMAS: UDP-N-acetylmuramoyl-L-alanine synthetase | L-alanine + ATP + UDP-N-acetylmuramate -> ADP + H+ + phosphate + UDP-N-acetylmuramoyl-L-alanine | cytosol | 6.3.2.8 | D065_RS17875 | -
UAMAGS: UDP-N-acetylmuramoyl-L-alanyl-D-glutamate synthetase | ATP + D-Glutamate + UDP-N-acetylmuramoyl-L-alanine -> ADP + H+ + phosphate + UDP-N-acetylmuramoyl-L-alanyl-D-glutamate | cytosol | 6.3.2.9 | - | -
AMAGLL: UDP-N-acetylmuramoyl-L-alanyl-D-glutamate:L-lysine ligase | ATP + L-lysine + UDP-N-acetylmuramoyl-L-alanyl-D-glutamate <-> ADP + H+ + phosphate + UDP-N-acetylmuramoyl-L-alanyl-alpha-D-glutamyl-L-lysine | cytosol | - | WP_004263170.1 or D065_RS21250 | -
UAAGDS: UDP-N-acetylmuramoyl-L-alanyl-D-glutamyl-meso-2,6-diaminopimelate synthetase | meso-2,6-Diaminoheptanedioate + ATP + UDP-N-acetylmuramoyl-L-alanyl-D-glutamate -> ADP + H+ + phosphate + UDP-N-acetylmuramoyl-L-alanyl-D-gamma-glutamyl-meso-2,6-diaminopimelate | cytosol | 6.3.2.13 | - | -
UGMDDS: UDP-N-acetylmuramoyl-L-alanyl-D-glutamyl-meso-2,6-diaminopimeloyl-D-alanyl-D-alanine synthetase | D-Alanyl-D-alanine + ATP + UDP-N-acetylmuramoyl-L-alanyl-D-gamma-glutamyl-meso-2,6-diaminopimelate -> ADP + H+ + phosphate + UDP-N-acetylmuramoyl-L-alanyl-D-glutamyl-meso-2,6-diaminopimeloyl-D-alanyl-D-alanine | cytosol | 6.3.2.15 | WP_004261844.1 | -
UDCPDPS: Undecaprenyl diphosphate synthase | Farnesyl diphosphate + 8 Isopentenyl diphosphate -> 8 Diphosphate + Undecaprenyl diphosphate | cytosol | 2.5.1.31 | - | -
URFGTT | 2-Octaprenyl-6-methoxy-1,4-benzoquinone + S-Adenosyl-L-methionine -> 2-Octaprenyl-3-methyl-6-methoxy-1,4-benzoquinone + S-Adenosyl-L-homocysteine + H+ | cytosol | 2.1.1.- | 1239793.3.1405_13.peg | -